Phospholipid Biosynthesis CL(16:1(9Z)/16:1(9Z)/18:1(9Z)/17:0cycw7) (SMP0121873, PW123181)

Organism: Pseudomonas aeruginosa
Category: Metabolite Pathway / Metabolic
Propagated by homology from SMP0001563

Description:
Phospholipids are membrane components in P. aeruginosa. All phospholipids contain sn-glycerol-3-phosphate esterified with fatty acids at the sn-1 and sn-2 positions. The reaction starts from a glycerone phosphate (dihydroxyacetone phosphate) produced in glycolysis. The glycerone phosphate is transformed into an sn-glycerol 3-phosphate (glycerol 3 phosphate) by NADPH-driven glycerol-3-phosphate dehydrogenase. sn-Glycerol 3-phosphate is transformed to a 1-acyl-sn-glycerol 3-phosphate (lysophosphatidic acid). This can be achieved by an sn-glycerol-3-phosphate acyltransferase that interacts either with a long-chain acyl-CoA or with an acyl-[acp]. The 1-acyl-sn-glycerol 3-phosphate is transformed into a 1,2-diacyl-sn-glycerol 3-phosphate (phosphatidic acid) through a 1-acylglycerol-3-phosphate O-acyltransferase. This compound is then converted into a CPD-diacylglycerol through a CTP phosphatidate cytididyltransferase. CPD-diacylglycerol can be transformed either into an L-1-phosphatidylserine or an L-1-phosphatidylglycerol-phosphate through a phosphatidylserine synthase or a phosphatidylglycerophosphate synthase, respectively. The L-1-phosphatidylserine transforms into L-1-phosphatidylethanolamine through a phosphatidylserine decarboxylase. On the other hand, L-1-phosphatidylglycerol-phosphate gets transformed into an L-1-phosphatidyl-glycerol through a phosphatidylglycerophosphatase. These 2 products combine to produce a cardiolipin and an ethanolamine. The L-1 phosphatidyl-glycerol can also interact with cardiolipin synthase resulting in a glycerol and a cardiolipin.

Proteins:
Cardiolipin synthase A (clsA, B7V5T6); acyl-[acp]; Phosphatidylserine decarboxylase proenzyme (psd, A6VD70); Glycerol-3-phosphate acyltransferase (plsB, B7V2U0)

Metabolites:
CDP-DG(16:1(9Z)/16:1(9Z)); CDP-DG(18:1(9Z)/17:0cycw7); CL(16:1(9Z)/16:1(9Z)/18:1(9Z)/17:0cycw7); Carbon dioxide; Coenzyme A; Cytidine monophosphate; Cytidine triphosphate; Dihydroxyacetone phosphate; Ethanolamine; Glycerol; Glycerol 3-phosphate; Hydrogen Ion; L-Serine; LPA(16:1(9Z)/0:0); NADP; NADPH; PA(16:1(9Z)/16:1(9Z)); PE(16:1(9Z)/16:1(9Z)); PG(16:1(9Z)/16:1(9Z)); PG(18:1(9Z)/17:0cycw7); PGP(18:1(9Z)/17:0cycw7); PS(16:1(9Z)/16:1(9Z)); Palmitoleyl-CoA; Phosphate; Pyrophosphate; Water; a holo-[acyl-carrier protein]

Reactions and transport:
1. Dihydroxyacetone phosphate + Hydrogen Ion + NADPH => NADP + Glycerol 3-phosphate; enzyme: glycerol-3-phosphate dehydrogenase (aerobic); EC 1.1.1.94
2. CDP-DG(18:1(9Z)/17:0cycw7) + Glycerol 3-phosphate => Cytidine monophosphate + Hydrogen Ion + PGP(18:1(9Z)/17:0cycw7); EC 2.7.8.5
3. Water + PGP(18:1(9Z)/17:0cycw7) => PG(18:1(9Z)/17:0cycw7) + Phosphate; enzyme: phosphatidylglycerophosphatase
4. PG(18:1(9Z)/17:0cycw7) + PG(16:1(9Z)/16:1(9Z)) => Glycerol + CL(16:1(9Z)/16:1(9Z)/18:1(9Z)/17:0cycw7); enzyme: cardiolipin synthase (clsA); EC 2.7.8.-
5. Palmitoleyl-CoA + Glycerol 3-phosphate => Coenzyme A + LPA(16:1(9Z)/0:0); enzyme: Glycerol-3-phosphate acyltransferase (plsB)
6. LPA(16:1(9Z)/0:0) + acyl-[acp] => a holo-[acyl-carrier protein] + PA(16:1(9Z)/16:1(9Z)); EC 2.3.1.51
7. Cytidine triphosphate + Hydrogen Ion + PA(16:1(9Z)/16:1(9Z)) => CDP-DG(16:1(9Z)/16:1(9Z)) + Pyrophosphate
8. L-Serine + CDP-DG(16:1(9Z)/16:1(9Z)) => Cytidine monophosphate + PS(16:1(9Z)/16:1(9Z)) + Hydrogen Ion
9. PS(16:1(9Z)/16:1(9Z)) + Hydrogen Ion => PE(16:1(9Z)/16:1(9Z)) + Carbon dioxide; enzyme: Phosphatidylserine decarboxylase proenzyme (psd)
10. PE(16:1(9Z)/16:1(9Z)) + PG(18:1(9Z)/17:0cycw7) => Ethanolamine + CL(16:1(9Z)/16:1(9Z)/18:1(9Z)/17:0cycw7)
11. LPA(16:1(9Z)/0:0) + Palmitoleyl-CoA => Coenzyme A + PA(16:1(9Z)/16:1(9Z))
12. acyl-[acp] + Glycerol 3-phosphate => a holo-[acyl-carrier protein] + LPA(16:1(9Z)/0:0); enzyme: Glycerol-3-phosphate acyltransferase (plsB); EC 2.3.1.15

Linked pathways:
Glycolysis and Pyruvate Dehydrogenase (SMP0000807) via Dihydroxyacetone phosphate

References:
PMID 17038190, PMID 28767643, PMID 8654980, PMID 10984043, PMID 19047519